One subsystem of Leaf371 (apachecolab/GEM-Generation-Pipeline), a genome-scale metabolic model of an organism or community that the file does not name: 24 reactions and 22 genes.

- Cytosine + H_2O + H+ => Ammonium + Uracil in the cytosol. Cytosine deaminase (EC 3.5.4.1), encoded by WP_062594555.1 or WP_062595717.1.
- 5,6-dihydrouracil + Nicotinamide adenine dinucleotide phosphate <=> H+ + Nicotinamide adenine dinucleotide phosphate - reduced + Uracil in the cytosol. Dihydrouracil dehydrogenase (NADP) (EC 1.3.1.2), encoded by WP_062592003.1 and WP_062592005.1.
- Cytosine + H_2O => Ammonia + Uracil in the cytosol. Cytosine deaminase, encoded by WP_062593901.1.
- DCMP + H_2O + H+ => DUMP + Ammonium in the cytosol. DCMP deaminase (EC 3.5.4.12), encoded by WP_082476884.1.
- DUMP + H_2O => Deoxyuridine + Phosphate in the cytosol. 5'-nucleotidase (dUMP) (EC 3.1.3.5, 3.1.3.89), encoded by WP_062594808.1 or WP_062594819.1.
- 5,6-dihydrouracil + H_2O => N-Carbamoyl-beta-alanine + H+ in the cytosol. Dihydropyrimidinase (EC 3.5.2.2), encoded by WP_062596362.1 or WP_062597127.1.
- N-Carbamoyl-beta-alanine + H_2O + 2 H+ => Beta-Alanine + CO_2 + Ammonium in the cytosol. Beta-ureidopropionase (EC 3.5.1.6), encoded by WP_062595644.1.
- N-Carbamoyl-beta-alanine + H_2O + 2 H+ => Beta-Alanine + CO_2 + Ammonium in the cytosol. B-ureidopropionase (EC 3.5.1.6), encoded by WP_062591997.1.
- 5,6-dihydrouracil + H_2O => N-Carbamoyl-beta-alanine + H+ in the cytosol. Dihydropyrimidinase (5,6-dihydrouracil) (EC 3.5.2.2), encoded by WP_062591991.1.
- 5,6-Dihydrothymine + H_2O => 3-Ureidoisobutyrate + H+ in the cytosol. Dihydropyrimidinase (dihydrothymine) (EC 3.5.2.2), encoded by WP_062591991.1 or WP_062596362.1.
- 5,6-Dihydrothymine + Nicotinamide adenine dinucleotide phosphate <=> H+ + Nicotinamide adenine dinucleotide phosphate - reduced + Thymine in the cytosol. Dihydrothymin dehydrogenase (NADP) (EC 1.3.1.2), encoded by WP_062592003.1 and WP_062592005.1.
- Phosphate + Thymidine <=> 2-Deoxy-D-ribose 1-phosphate + Thymine in the cytosol. Thymidine phosphorylase (EC 2.4.2.2, 2.4.2.4), encoded by WP_062595499.1.
- DUTP + H_2O => DUMP + H+ + Diphosphate in the cytosol. DUTP diphosphatase (EC 3.6.1.-, 3.6.1.23, 3.6.1.9), encoded by WP_062595615.1.
- 5-Methylcytosine + H_2O + H+ => Ammonium + Thymine in the cytosol. 5-Methylcytosine aminohydrolase (EC 3.5.4.1), encoded by WP_062594555.1 or WP_062595717.1.
- DCMP + H_2O => Deoxycytidine + Phosphate in the cytosol. 5'-nucleotidase (dCMP) (EC 3.1.3.5, 3.1.3.89), encoded by WP_062594808.1 or WP_062594819.1.
- Deoxycytidine + H_2O + H+ => Deoxyuridine + Ammonium in the cytosol. Deoxycytidine deaminase (EC 3.5.4.5), encoded by WP_082477234.1.
- CMP + H_2O => Cytidine + Phosphate in the cytosol. 5'-nucleotidase (CMP) (EC 3.1.3.5, 3.1.3.91), encoded by WP_062594819.1.
- Cytidine + H_2O + H+ => Ammonium + Uridine in the cytosol. Cytidine deaminase (EC 3.5.4.5), encoded by WP_082477234.1.
- DTMP + H_2O => Phosphate + Thymidine in the cytosol. 5'-nucleotidase (dTMP) (EC 3.1.3.35, 3.1.3.5, 3.1.3.89), encoded by WP_062594808.1 or WP_062594819.1.
- CTP + H_2O => CDP + H+ + Phosphate in the cytosol. Nucleoside-triphosphatase (CTP) (EC 3.6.1.15, 3.6.1.5), encoded by WP_062470909.1 or WP_156468238.1.
- CDP + H_2O => CMP + H+ + Phosphate in the cytosol. CDP phosphohydrolase (EC 3.6.1.5, 3.6.1.6), encoded by WP_062593662.1.
- DGTP + H_2O => DGMP + H+ + Diphosphate in the cytosol. Nucleoside triphosphate pyrophosphorylase (dgtp) (EC 3.6.1.-, 3.6.1.19, 3.6.1.9), encoded by WP_062593406.1 or WP_062595648.1.
- H_2O + UTP => H+ + Diphosphate + UMP in the cytosol. Nucleoside triphosphate pyrophosphorylase (utp) (EC 3.6.1.8, 3.6.1.9), encoded by WP_062593406.1 or WP_062595130.1.
- H_2O + UMP => Phosphate + Uridine in the cytosol. 5'-nucleotidase (UMP) (EC 3.1.3.5), encoded by WP_062594819.1.

Subsystem: Pyrimidine catabolism